A KEGG organism pathway
Organism: Listeria monocytogenes CLIP 80459 (serotype 4b) (Prokaryotes > Bacteria > Bacilli > Listeria)
Genes are placed on KEGG's reference pathway by orthology. The organism may not use every step.

[Reactions]
* Daidzin => Daidzein. Daidzin + H2O <=> Daidzein + beta-D-Glucose (R13051, EC 3.2.1.21). Catalysed by beta-glucosidase: Lm4b_01743, Lm4b_02757; beta-glucosidase: Lm4b_00391.
* Genistin => Genistein. Genistin + H2O <=> Genistein + beta-D-Glucose (R13052, EC 3.2.1.21). Catalysed by beta-glucosidase: Lm4b_01743, Lm4b_02757; beta-glucosidase: Lm4b_00391.
* Isoquercitrin => Quercetin. Isoquercitrin + H2O <=> Quercetin + beta-D-Glucose (R13065, EC 3.2.1.21). Catalysed by beta-glucosidase: Lm4b_01743, Lm4b_02757; beta-glucosidase: Lm4b_00391.
* Naringenin 7-O-beta-D-glucoside => Naringenin. Naringenin 7-O-beta-D-glucoside + H2O <=> Naringenin + beta-D-Glucose (R13081, EC 3.2.1.21). Catalysed by beta-glucosidase: Lm4b_01743, Lm4b_02757; beta-glucosidase: Lm4b_00391.

Name of this pathway: Degradation of flavonoids - Listeria monocytogenes CLIP 80459 (serotype 4b)
KEGG pathway lmc00946
Class: Metabolism > Biosynthesis of other secondary metabolites
